Cysteine and methionine metabolism - Chlamydia trachomatis L1/440/LN
KEGG pathway ctll00270
Organism: Chlamydia trachomatis L1/440/LN (Prokaryotes > Bacteria > Chlamydiota > Chlamydia)
Projected from a reference pathway through KEGG orthologs, so not all of it need apply to this organism.
Class: Metabolism > Amino acid metabolism

Cysteine and methionine are sulfur-containing amino acids. Cysteine is synthesized from serine through different pathways in different organism groups. In bacteria and plants, cysteine is converted from serine (via acetylserine) by transfer of hydrogen sulfide. In animals, methionine-derived homocysteine is used as sulfur source and its condensation product with serine (cystathionine) is converted to cysteine. Cysteine is metabolized to pyruvate in multiple routes. Methionine is an essential amino acid, which animals cannot synthesize. In bacteria and plants, methionine is synthesized from aspartate. S-Adenosylmethionine (SAM), synthesized from methionine and ATP, is a methyl group donor in many important transfer reactions including DNA methylation for regulation of gene expression. SAM may also be used to regenerate methionine in the methionine salvage pathway.

Reactions:
- 5'-Methylthioadenosine => S-Methyl-5-thio-D-ribose 1-phosphate. 5'-Methylthioadenosine + Orthophosphate <=> Adenine + S-Methyl-5-thio-D-ribose 1-phosphate (R01402, EC 2.4.2.28). Catalysed by purine-nucleoside/S-methyl-5'-thioadenosine phosphorylase / adenosine deaminase: L1440_00058.
- L-Aspartate => 4-Phospho-L-aspartate. ATP + L-Aspartate <=> ADP + 4-Phospho-L-aspartate (R00480, EC 2.7.2.4). Catalysed by aspartate kinase: L1440_00378.
- 4-Phospho-L-aspartate => L-Aspartate 4-semialdehyde. L-Aspartate 4-semialdehyde + Orthophosphate + NADP+ <=> 4-Phospho-L-aspartate + NADPH + H+ (R02291, EC 1.2.1.11). Catalysed by aspartate-semialdehyde dehydrogenase: L1440_00379.
- 3-Sulfino-L-alanine => 3-Sulfinylpyruvate. 3-Sulfino-L-alanine + 2-Oxoglutarate <=> 3-Sulfinylpyruvate + L-Glutamate (R02619, EC 2.6.1.1). Catalysed by aspartate aminotransferase: L1440_00673.
- L-Cysteine <=> Mercaptopyruvate. L-Cysteine + 2-Oxoglutarate <=> Mercaptopyruvate + Glutamate (R00896, EC 2.6.1.1). Catalysed by aspartate aminotransferase: L1440_00673.
- L-Cysteate <=> 3-Sulfopyruvate. L-Cysteate + 2-Oxoglutarate <=> 3-Sulfopyruvate + L-Glutamate (R02433, EC 2.6.1.1). Catalysed by aspartate aminotransferase: L1440_00673.
- (2R)-3-Sulfolactate <=> 3-Sulfopyruvate. (2R)-3-Sulfolactate + NAD+ <=> 3-Sulfopyruvate + NADH + H+ (R07136, EC 1.1.1.37). Catalysed by malate dehydrogenase: L1440_00392.

Compounds on the reference map, across all species:
S-Adenosyl-L-methionine; S-Adenosyl-L-homocysteine; Pyruvate; L-Alanine; L-Aspartate; Glutathione; Sulfate; L-Serine; L-Methionine; Sulfite; L-Cysteine; 2-Oxobutanoate; L-Homocysteine; 5'-Methylthioadenosine; 3-Phospho-D-glycerate; L-Homoserine; Hydrogen sulfide; Methanethiol; L-Aspartate 4-semialdehyde; L-Cystine; L-Cysteate; 3-Sulfino-L-alanine; D-Cysteine; Mercaptopyruvate; O-Acetyl-L-serine; O-Phospho-L-serine; O-Acetyl-L-homoserine; O-Succinyl-L-homoserine; S-Adenosylmethioninamine; 4-Methylthio-2-oxobutanoic acid; 1-Aminocyclopropane-1-carboxylate; L-Homocystine; Thiocysteine; Dehydroalanine; L-Cystathionine; (S)-2-Aminobutanoate; L-Methionine S-oxide; 4-Phospho-L-aspartate; 5-Methylthio-D-ribose; N-Formylmethionine; 3-Phosphonooxypyruvate; S-Inosyl-L-homocysteine; S-Ribosyl-L-homocysteine; S-Methyl-5-thio-D-ribose 1-phosphate; S-Methyl-5-thio-D-ribulose 1-phosphate; Nicotianamine; Aminoacyl-L-methionine; S-Glutathionyl-L-cysteine; 3-Sulfinylpyruvate; 3-Sulfopyruvate; 3-Mercaptolactate; S-Sulfo-L-cysteine; Ethylene; 3-(Methylthio)propanoate; Sulfur dioxide; 1-Deoxy-D-xylulose 5-phosphate; HSO3-; (S)-3-Sulfolactate; (2R)-3-Sulfolactate; 1,2-Dihydroxy-5-(methylthio)pent-1-en-3-one; 2,3-Diketo-5-methylthiopentyl-1-phosphate; 2-Hydroxy-3-keto-5-methylthiopentenyl-1-phosphate; N-Acyl-L-homoserine lactone; 5'-S-Methyl-5'-thioinosine; gamma-L-Glutamyl-L-2-aminobutyrate; Ophthalmate; S-Methyl-1-thio-D-xylulose 5-phosphate

Related pathways:
- Glycolysis / Gluconeogenesis; Alanine, aspartate and glutamate metabolism; Glycine, serine and threonine metabolism; Valine, leucine and isoleucine biosynthesis; Glutathione metabolism; Pyruvate metabolism; Propanoate metabolism; Pantothenate and CoA biosynthesis; Terpenoid backbone biosynthesis; Sulfur metabolism
